One subsystem of AGORA2 Pseudomonas aeruginosa UCBPP PA14, a genome-scale metabolic model of Pseudomonas aeruginosa UCBPP PA14, version 2.01: 10 reactions and 38 genes.
Reactions are grouped by the subsystem they have in other AGORA2 strains.

1. 2,2-iminodipropanoate:NAD+ oxidoreductase (L-alanine-forming)
   Alanopine + H2O + NAD+ <-> L-alanine + H+ + NADH + Pyruvate  (cytoplasm)
   Genes: WP_003084639.1

2. B-alanine-pyruvate aminotransferase, EC 2.6.1.18
   beta-alanine + Pyruvate <-> L-alanine + 3-oxopropanoate  (cytoplasm)
   Genes: PA14_RS25980 or PA14_RS00670 or PA14_RS28580 or PA14_RS01595 or PA14_RS01090
   MetaNetX MNXR738

3. N-(D-1-carboxyethyl)-beta-alanine:NAD+ oxidoreductase(beta-alanine-forming)
   beta-Alanopine + H2O + NAD+ <-> beta-alanine + H+ + NADH + Pyruvate  (cytoplasm)
   Genes: WP_003084430.1 or PA14_RS01860

4. N-Acetyl-beta-alanine amidohydrolase
   H2O + N-Acetyl-beta-alanine <-> Acetate + beta-alanine  (cytoplasm)
   Genes: PA14_RS06330 or WP_003137924.1

5. 3-Hydroxyisobutyryl-Coenzyme A Hydrolase, EC 3.1.2.4
   3-hydroxypropanoyl-CoA(4-) + H2O -> 3-hydroxypropionate + CoA + H+  (cytoplasm)
   Genes: PA14_RS22245
   MetaNetX MNXR160

6. Aminobutyraldehyde Dehydrogenase, EC 1.2.1.-, 1.2.1.19, 1.2.1.3
   4-Aminobutanal + H2O + NAD+ -> 4-Aminobutanoate + 2 H+ + NADH  (cytoplasm)
   Genes: PA14_RS15780 or PA14_RS01945 or PA14_RS04780 or PA14_RS03925 or PA14_RS28575 or PA14_RS01080 or WP_003139360.1 or WP_009313359.1 or WP_003141686.1 or WP_003136252.1 or WP_003101230.1 or WP_003101377.1 or WP_003140152.1 or WP_003139583.1 or WP_016254122.1 or WP_003084042.1 or WP_003088965.1 or WP_011666692.1 or WP_003137624.1 or PA14_RS14590 or WP_003111187.1 or WP_003091393.1 or PA14_RS09645 or PA14_RS08550
   Rhea 19108; KEGG R02549; MetaNetX MNXR95191

7. 4-Aminobutyraldehyde:nad[c]+ oxidoreductase, EC 1.2.1.3
   4-Aminobutanal + H2O + NADP+ <-> 4-Aminobutanoate + 2 H+ + NADPH  (cytoplasm)
   Genes: WP_003141686.1 or WP_003139360.1 or WP_009313359.1 or PA14_RS01080 or PA14_RS04780 or PA14_RS01945 or PA14_RS03925 or PA14_RS15780 or PA14_RS28575 or WP_003140152.1 or WP_003101377.1 or WP_003101230.1 or WP_003136252.1 or WP_003084042.1 or WP_016254122.1 or WP_003139583.1 or WP_003137624.1 or WP_003088965.1 or WP_011666692.1
   MetaNetX MNXR14923

8. Aspartate 1-Decarboxylase, EC 4.1.1.11, 4.1.1.15
   L-aspartate + H+ -> beta-alanine + CO2  (cytoplasm)
   Genes: 208963.12.5136.peg
   Rhea 19500; KEGG R00489; MetaNetX MNXR96077

9. beta-Alanyl-CoA cmmonia-lyase
   beta-Alanyl-CoA <-> H+ + Ammonium + acryloyl-CoA(4-)  (cytoplasm)
   Genes: WP_003141964.1 or PA14_RS28325

10. Beta-Aminopropion Aldehyde:NAD+ Oxidoreductase
   beta-Aminopropion aldehyde + H2O + NAD+ -> beta-alanine + 2 H+ + NADH  (cytoplasm)
   Genes: WP_003141686.1 or WP_003139360.1 or WP_009313359.1 or PA14_RS01080 or PA14_RS03925 or PA14_RS15780 or PA14_RS04780 or PA14_RS01945 or PA14_RS28575 or WP_003101377.1 or WP_003101230.1 or WP_003140152.1 or WP_003136252.1 or WP_003084042.1 or WP_016254122.1 or WP_003139583.1 or WP_003137624.1 or WP_003088965.1 or WP_011666692.1
   MetaNetX MNXR95891

Subsystem: Beta-alanine metabolism